AGORA2 Solobacterium moorei F0204: Purine synthesis
Organism: Solobacterium moorei F0204
10 reactions and 9 genes.

reaction | equation | compartment | EC | gene rule | PMID
ADSL1r: adenylsuccinate lyase | N6-(1,2-Dicarboxyethyl)-AMP <=> AMP + Fumarate | cytosol | 4.3.2.2 | 706433.3.peg.904 | -
ADSL2r: adenylosuccinate lyase | (S)-2-[5-Amino-1-(5-phospho-D-ribosyl)imidazole-4-carboxamido]succinate <=> 5-Amino-1-(5-Phospho-D-ribosyl)imidazole-4-carboxamide + Fumarate | cytosol | 4.3.2.2 | 706433.3.peg.904 | -
AICART: Phosphoribosylaminoimidazolecarboxamide Formyltransferase | 10-Formyltetrahydrofolate + 5-Amino-1-(5-Phospho-D-ribosyl)imidazole-4-carboxamide <=> 5-Formamido-1-(5-phospho-D-ribosyl)imidazole-4-carboxamide + 5,6,7,8-Tetrahydrofolate | cytosol | 2.1.2.3 | 706433.3.121_12.peg | -
IMPC: IMP Cyclohydrolase | H2O + IMP <=> 5-Formamido-1-(5-phospho-D-ribosyl)imidazole-4-carboxamide | cytosol | 2.1.2.3, 3.5.4.10 | 706433.3.120.peg | -
GLUPRT: Glutamine Phosphoribosyldiphosphate Amidotransferase | L-glutamine + H2O + 5-Phospho-alpha-D-ribose 1-diphosphate => L-glutamate + Diphosphate + 5-Phospho-beta-D-ribosylamine | cytosol | 2.4.2.14 | 706433.3.117.peg | -
PRAGS: phosphoribosylglycinamide synthetase | ATP + Glycine + 5-Phospho-beta-D-ribosylamine => ADP + N1-(5-Phospho-D-ribosyl)glycinamide + H+ + phosphate | cytosol | 6.3.4.13 | 706433.3.122.peg | -
GARFTi: phosphoribosylglycinamide formyltransferase, irreversible | 10-Formyltetrahydrofolate + N1-(5-Phospho-D-ribosyl)glycinamide => N2-Formyl-N1-(5-phospho-D-ribosyl)glycinamide + H+ + 5,6,7,8-Tetrahydrofolate | cytosol | 2.1.2.2 | 706433.3.119_3.peg | -
PRFGS: Phosphoribosylformylglycinamidine Synthase | ATP + N2-Formyl-N1-(5-phospho-D-ribosyl)glycinamide + L-glutamine + H2O => ADP + 2-(Formamido)-N1-(5-phospho-D-ribosyl)acetamidine + L-glutamate + H+ + phosphate | cytosol | 6.3.5.3 | 706433.3.123_5_6.peg or 706433.3.123_5_6.peg | -
PRAIS: phosphoribosylaminoimidazole synthase | ATP + 2-(Formamido)-N1-(5-phospho-D-ribosyl)acetamidine => ADP + 5-amino-1-(5-phospho-D-ribosyl)imidazole + 2 H+ + phosphate | cytosol | 6.3.3.1 | 706433.3.118_8.peg | -
PRASCSi: phosphoribosylaminoimidazolesuccinocarboxamide synthase | 5-amino-1-(5-phospho-D-ribosyl)imidazole-4-carboxylate + L-aspartate + ATP => (S)-2-[5-Amino-1-(5-phospho-D-ribosyl)imidazole-4-carboxamido]succinate + ADP + H+ + phosphate | cytosol | 6.3.2.6 | 706433.3.525_10.peg | -